gondoate biosynthesis (anaerobic) in an organism or community that the file does not name
Subsystem of akk_GCF_023516715.1 (Zhangjyfree/fast-mic-manuscript), a genome-scale metabolic model of an organism or community that the file does not name. It holds 75 reactions and 4 genes.

reaction | equation | compartment | EC | gene rule | PMID
Dodecanoyl-[acyl-carrier protein]:malonyl-CoA C-acyltransferase(decarboxylating, oxoacyl- and enoyl-reducing) | H+ + NADH + (2E)-Dodecenoyl-[acp] => NAD + Dodecanoyl-ACP | cytosol | 2.3.1.85, 2.3.1.86 | NZ_JAMGSI010000001_1_454 or NZ_JAMGSI010000002_1_710 | -
dodecanoyl-[acyl-carrier-protein]:malonyl-[acyl-carrier-protein] C-acyltransferase (decarboxylating) | H+ + Dodecanoyl-ACP + Malonyl-acyl-carrierprotein- => CO2 + 3-oxotetradecanoyl-acp + ACP | cytosol | 2.3.1.179, 2.3.1.41 | NZ_JAMGSI010000001_1_63 or NZ_JAMGSI010000002_1_710 | -
(3R)-3-Hydroxytetradecanoyl-[acyl-carrier-protein]:NADP+ oxidoreductase | NADP + HMA <=> H+ + NADPH + 3-oxotetradecanoyl-acp | cytosol | 2.3.1.85, 2.3.1.86 | NZ_JAMGSI010000002_1_710 | -
(3R)-3-Hydroxybutanoyl-[acyl-carrier-protein] hydro-lyase | (R)-3-Hydroxybutanoyl-[acyl-carrier protein] => H2O + But-2-enoyl-[acyl-carrier protein] | cytosol | 4.2.1.59 | NZ_JAMGSI010000001_1_916 | -
Butyryl-[acyl-carrier protein]:malonyl-CoA C-acyltransferase(decarboxylating, oxoacyl- and enoyl-reducing) | H+ + NADH + But-2-enoyl-[acyl-carrier protein] => NAD + Butyryl-ACP | cytosol | 2.3.1.85, 2.3.1.86 | NZ_JAMGSI010000001_1_454 or NZ_JAMGSI010000002_1_710 | -
butyryl-[acyl-carrier protein]:malonyl-[acyl-carrier-protein] C-acyltransferase (decarboxylating) | H+ + Butyryl-ACP + Malonyl-acyl-carrierprotein- => CO2 + 3-Oxohexanoyl-[acp] + ACP | cytosol | 2.3.1.179, 2.3.1.41 | NZ_JAMGSI010000001_1_63 or NZ_JAMGSI010000002_1_710 | -
(3R)-3-Hydroxyhexanoyl-[acyl-carrier-protein]:NADP+ oxidoreductase | NADP + D-3-Hydroxyhexanoyl-[acp] <=> H+ + NADPH + 3-Oxohexanoyl-[acp] | cytosol | 2.3.1.85, 2.3.1.86 | NZ_JAMGSI010000002_1_710 | -
3-hydroxyacyl-[acyl-carrier-protein] dehydratase (n-C4:0) | (R)-3-Hydroxyacyl-[acyl-carrier protein] <=> H2O + But-2-enoyl-[acyl-carrier protein] | cytosol | 4.2.1.59 | NZ_JAMGSI010000001_1_916 | -
(3R)-3-Hydroxybutanoyl-[acyl-carrier-protein] hydro-lyase | D-3-Hydroxyhexanoyl-[acp] <=> H2O + (2E)-Hexenoyl-[acp] | cytosol | 2.3.1.85, 2.3.1.86 | NZ_JAMGSI010000001_1_916 or NZ_JAMGSI010000002_1_710 | -
Hexanoyl-[acyl-carrier protein]:malonyl-CoA C-acyltransferase(decarboxylating, oxoacyl- and enoyl-reducing) | H+ + NADH + (2E)-Hexenoyl-[acp] => NAD + Hexanoyl-ACP | cytosol | 2.3.1.85, 2.3.1.86 | NZ_JAMGSI010000001_1_454 or NZ_JAMGSI010000002_1_710 | -
hexanoyl-[acyl-carrier protein]:malonyl-[acyl-carrier-protein] C-acyltransferase (decarboxylating) | H+ + Hexanoyl-ACP + Malonyl-acyl-carrierprotein- => CO2 + 3-oxooctanoyl-acp + ACP | cytosol | 2.3.1.179, 2.3.1.41 | NZ_JAMGSI010000001_1_63 or NZ_JAMGSI010000002_1_710 | -
(3R)-3-Hydroxyoctanoyl-[acyl-carrier-protein]:NADP+ oxidoreductase | NADP + (R)-3-Hydroxyoctanoyl-[acyl-carrier protein] <=> H+ + NADPH + 3-oxooctanoyl-acp | cytosol | 2.3.1.85, 2.3.1.86 | NZ_JAMGSI010000002_1_710 | -
(3R)-3-Hydroxypalmitoyl-[acyl-carrier-protein] hydro-lyase | R-3-hydroxypalmitoyl-acyl-carrierprotein- <=> H2O + (2E)-Hexadecenoyl-[acp] | cytosol | 2.3.1.85, 2.3.1.86 | NZ_JAMGSI010000001_1_916 or NZ_JAMGSI010000002_1_710 | -
Hexadecanoyl-[acyl-carrier protein]:malonyl-CoA C-acyltransferase(decarboxylating, oxoacyl- and enoyl-reducing) | H+ + NADH + (2E)-Hexadecenoyl-[acp] => NAD + hexadecanoyl-acp | cytosol | 2.3.1.85, 2.3.1.86 | NZ_JAMGSI010000001_1_454 or NZ_JAMGSI010000002_1_710 | -
trans hexadecenoyl-[acp] reductase | H+ + NADH + (2E)-Hexadecenoyl-[acp] => NAD + Palmitoyl-ACP | cytosol | 1.3.1.9 | NZ_JAMGSI010000001_1_454 | -
3-oxoacyl-[acyl-carrier-protein] synthase (n-C18:0) | H+ + Malonyl-acyl-carrierprotein- + Palmitoyl-ACP => CO2 + ACP + 3-Oxooctadecanoyl-[acyl-carrier protein] | cytosol | 2.3.1.179, 2.3.1.41 | NZ_JAMGSI010000001_1_63 | -
3-oxoacyl-[acyl-carrier-protein] reductase (n-C18:0) | H+ + NADPH + 3-Oxooctadecanoyl-[acyl-carrier protein] <=> NADP + R-3-Hydroxyoctadecanoyl-acyl-carrierprotein- | cytosol | 1.1.1.100 | - | -
3-hydroxyacyl-[acyl-carrier-protein] dehydratase (n-C18:0) | R-3-Hydroxyoctadecanoyl-acyl-carrierprotein- => H2O + trans-octadec-2-enoyl-[acyl-carrier protein] | cytosol | 4.2.1.59 | NZ_JAMGSI010000001_1_916 | -
(3R)-3-Hydroxybutanoyl-[acyl-carrier-protein] hydro-lyase | (R)-3-Hydroxyoctanoyl-[acyl-carrier protein] => H2O + (2E)-Octenoyl-[acp] | cytosol | 2.3.1.85, 2.3.1.86 | NZ_JAMGSI010000001_1_916 or NZ_JAMGSI010000002_1_710 | -
Octanoyl-[acyl-carrier protein]:malonyl-CoA C-acyltransferase(decarboxylating, oxoacyl- and enoyl-reducing) | H+ + NADH + (2E)-Octenoyl-[acp] => NAD + Octanoyl-ACP | cytosol | 2.3.1.85, 2.3.1.86 | NZ_JAMGSI010000001_1_454 or NZ_JAMGSI010000002_1_710 | -
Octanoyl-[acyl-carrier protein]:malonyl-[acyl-carrier-protein] C-acyltransferase (decarboxylating) | H+ + Octanoyl-ACP + Malonyl-acyl-carrierprotein- => CO2 + 3-oxodecanoyl-acp + ACP | cytosol | 2.3.1.179, 2.3.1.41 | NZ_JAMGSI010000001_1_63 or NZ_JAMGSI010000002_1_710 | -
(3R)-3-Hydroxydecanoyl-[acyl-carrier-protein]:NADP+ oxidoreductase | H+ + NADPH + 3-oxodecanoyl-acp => NADP + (R)-3-Hydroxydecanoyl-[acyl-carrier protein] | cytosol | 2.3.1.85, 2.3.1.86 | NZ_JAMGSI010000002_1_710 | -
(3R)-3-Hydroxybutanoyl-[acyl-carrier-protein] hydro-lyase | (R)-3-Hydroxydecanoyl-[acyl-carrier protein] <=> H2O + (2E)-Decenoyl-[acp] | cytosol | 2.3.1.85, 2.3.1.86 | NZ_JAMGSI010000001_1_916 or NZ_JAMGSI010000002_1_710 | -
Decanoyl-[acyl-carrier protein]:malonyl-CoA C-acyltransferase(decarboxylating, oxoacyl- and enoyl-reducing) | H+ + NADH + (2E)-Decenoyl-[acp] => NAD + Decanoyl-ACP | cytosol | 2.3.1.85, 2.3.1.86 | NZ_JAMGSI010000001_1_454 or NZ_JAMGSI010000002_1_710 | -
Decanoyl-[acyl-carrier protein]:malonyl-[acyl-carrier-protein] C-acyltransferase (decarboxylating) | H+ + Decanoyl-ACP + Malonyl-acyl-carrierprotein- => CO2 + 3-oxododecanoyl-acp + ACP | cytosol | 2.3.1.179, 2.3.1.41 | NZ_JAMGSI010000001_1_63 or NZ_JAMGSI010000002_1_710 | -
(3R)-3-Hydroxydodecanoyl-[acyl-carrier-protein]:NADP+ oxidoreductase | NADP + D-3-Hydroxydodecanoyl-[acp] <=> H+ + NADPH + 3-oxododecanoyl-acp | cytosol | 2.3.1.85, 2.3.1.86 | NZ_JAMGSI010000002_1_710 | -
(3R)-3-Hydroxypalmitoyl-[acyl-carrier-protein] hydro-lyase | HMA <=> H2O + (2E)-Tetradecenoyl-[acp] | cytosol | 2.3.1.85, 2.3.1.86 | NZ_JAMGSI010000001_1_916 or NZ_JAMGSI010000002_1_710 | -
Tetradecanoyl-[acyl-carrier protein]:malonyl-CoA C-acyltransferase(decarboxylating, oxoacyl- and enoyl-reducing) | H+ + NADH + (2E)-Tetradecenoyl-[acp] => NAD + Myristoyl-ACP | cytosol | 2.3.1.85, 2.3.1.86 | NZ_JAMGSI010000001_1_454 or NZ_JAMGSI010000002_1_710 | -
Tetradecanoyl-[acyl-carrier protein]:malonyl-[acyl-carrier-protein] C-acyltransferase (decarboxylating) | H+ + Myristoyl-ACP + Malonyl-acyl-carrierprotein- => CO2 + 3-oxohexadecanoyl-acp + ACP | cytosol | 2.3.1.179, 2.3.1.41 | NZ_JAMGSI010000001_1_63 or NZ_JAMGSI010000002_1_710 | -
(3R)-3-Hydroxypalmitoyl-[acyl-carrier-protein]:NADP+ oxidoreductase | NADP + R-3-hydroxypalmitoyl-acyl-carrierprotein- <=> H+ + NADPH + 3-oxohexadecanoyl-acp | cytosol | 2.3.1.85, 2.3.1.86 | NZ_JAMGSI010000002_1_710 | -
(3R)-3-Hydroxybutanoyl-[acyl-carrier protein]:NADP+ oxidoreductase | NADP + (R)-3-Hydroxybutanoyl-[acyl-carrier protein] <=> H+ + NADPH + Acetoacetyl-ACP | cytosol | 2.3.1.85, 2.3.1.86 | NZ_JAMGSI010000002_1_710 | -
Acyl-[acyl-carrier-protein]:malonyl-[acyl-carrier-protein] C-acyltransferase (decarboxylating) | H+ + Malonyl-acyl-carrierprotein- + Acetyl-ACP => CO2 + Acetoacetyl-ACP + ACP | cytosol | 2.3.1.179, 2.3.1.41 | NZ_JAMGSI010000001_1_63 or NZ_JAMGSI010000002_1_710 | -
4-methyl-3-oxo-hexanoyl-ACP:NADP+ oxidoreductase | H+ + NADPH + 4-methyl-3-oxo-hexanoyl-ACP <=> NADP + 4-methyl-3-hydroxy-hexanoyl-ACP | cytosol | 1.1.1.100 | - | -
6-methyl-3-oxo-octanoyl-ACP:NADP+ oxidoreductase | H+ + NADPH + 6-methyl-3-oxo-octanoyl-ACP <=> NADP + 6-methyl-3-hydroxy-octanoyl-ACP | cytosol | 1.1.1.100 | - | -
8-methyl-3-oxo-decanoyl-ACP:NADP+ oxidoreductase | H+ + NADPH + 8-methyl-3-oxo-decanoyl-ACP <=> NADP + 8-methyl-3-hydroxy-decanoyl-ACP | cytosol | 1.1.1.100 | - | -
10-methyl-3-oxo-dodecanoyl-ACP:NADP+ oxidoreductase | H+ + NADPH + 10-methyl-3-oxo-dodecanoyl-ACP <=> NADP + 10-methyl-3-hydroxy-dodecanoyl-ACP | cytosol | 1.1.1.100 | - | -
12-methyl-3-oxo-tetra-decanoyl-ACP:NADP+ oxidoreductase | H+ + NADPH + 12-methyl-3-oxo-tetra-decanoyl-ACP <=> NADP + 12-methyl-3-hydroxy-tetra-decanoyl-ACP | cytosol | 1.1.1.100 | - | -
14-methyl-3-oxo-hexa-decanoyl-ACP:NADP+ oxidoreductase | H+ + NADPH + 14-methyl-3-oxo-hexa-decanoyl-ACP <=> NADP + 14-methyl-3-hydroxy-hexa-decanoyl-ACP | cytosol | 1.1.1.100 | - | -
5-methyl-3-oxo-hexanoyl-ACP:NADP+ oxidoreductase | H+ + NADPH + 5-methyl-3-oxo-hexanoyl-ACP <=> NADP + 5-methyl-3-hydroxy-hexanoyl-ACP | cytosol | 1.1.1.100 | - | -
7-methyl-3-oxo-octanoyl-ACP:NADP+ oxidoreductase | H+ + NADPH + 7-methyl-3-oxo-octanoyl-ACP <=> NADP + 7-methyl-3-hydroxy-octanoyl-ACP | cytosol | 1.1.1.100 | - | -
9-methyl-3-oxo-decanoyl-ACP:NADP+ oxidoreductase | H+ + NADPH + 9-methyl-3-oxo-decanoyl-ACP <=> NADP + 9-methyl-3-hydroxy-decanoyl-ACP | cytosol | 1.1.1.100 | - | -
11-methyl-3-oxo-dodecanoyl-ACP:NADP+ oxidoreductase | H+ + NADPH + 11-methyl-3-oxo-dodecanoyl-ACP <=> NADP + 11-methyl-3-hydroxy-dodecanoyl-ACP | cytosol | 1.1.1.100 | - | -
13-methyl-3-oxo-tetra-decanoyl-ACP:NADP+ oxidoreductase | H+ + NADPH + 13-methyl-3-oxo-tetra-decanoyl-ACP <=> NADP + 13-methyl-3-hydroxy-tetra-decanoyl-ACP | cytosol | 1.1.1.100 | - | -
15-methyl-3-oxo-hexa-decanoyl-ACP:NADP+ oxidoreductase | H+ + NADPH + 15-methyl-3-oxo-hexa-decanoyl-ACP <=> NADP + 15-methyl-3-hydroxy-hexa-decanoyl-ACP | cytosol | 1.1.1.100 | - | -
4-methyl-3-oxo-pentanoyl-ACP:NADP+ oxidoreductase | H+ + NADPH + 4-methyl-3-oxo-pentanoyl-ACP <=> NADP + 4-methyl-3-hydroxy-pentanoyl-ACP | cytosol | 1.1.1.100 | - | -
6-methyl-3-oxo-heptanoyl-ACP:NADP+ oxidoreductase | H+ + NADPH + 6-methyl-3-oxo-heptanoyl-ACP <=> NADP + 6-methyl-3-hydroxy-heptanoyl-ACP | cytosol | 1.1.1.100 | - | -
8-methyl-3-oxo-nonanoyl-ACP:NADP+ oxidoreductase | H+ + NADPH + 8-methyl-3-oxo-nonanoyl-ACP <=> NADP + 8-methyl-3-hydroxy-nonanoyl-ACP | cytosol | 1.1.1.100 | - | -
10-methyl-3-oxo-undecanoyl-ACP:NADP+ oxidoreductase | H+ + NADPH + 10-methyl-3-oxo-undecanoyl-ACP <=> NADP + 10-methyl-3-hydroxy-undecanoyl-ACP | cytosol | 1.1.1.100 | - | -
12-methyl-3-oxo-tridecanoyl-ACP:NADP+ oxidoreductase | H+ + NADPH + 12-methyl-3-oxo-tridecanoyl-ACP <=> NADP + 12-methyl-3-hydroxy-tridecanoyl-ACP | cytosol | 1.1.1.100 | - | -
14-methyl-3-oxo-pentadecanoyl-ACP:NADP+ oxidoreductase | H+ + NADPH + 14-methyl-3-oxo-pentadecanoyl-ACP <=> NADP + 14-methyl-3-hydroxy-pentadecanoyl-ACP | cytosol | 1.1.1.100 | - | -
3-Hydroxyoctodecanoyl-ACP:NADP+ oxidoreductase | H+ + NADPH + 3-Oxooctodecanoyl-ACP <=> NADP + 3-Hydroxyoctodecanoyl-ACP | cytosol | 1.1.1.100 | - | -
acyl-[acyl-carrier-protein]:NAD+ oxidoreductase | H+ + NADH + trans-2,3-Dehydroacyl-[acyl-carrier protein] => NAD + Acyl-[acyl-carrier protein] | cytosol | 1.3.1.9 | NZ_JAMGSI010000001_1_454 | -
(3R)-3-Hydroxypalmitoyl-[acyl-carrier protein] hydro-lyase | R-3-hydroxypalmitoyl-acyl-carrierprotein- <=> H2O + 2-Hexadecenoyl-[acyl-carrier protein] | cytosol | 4.2.1.59 | NZ_JAMGSI010000001_1_916 | -
rxn07579 | H+ + NADH + (2E)-Octadecenoyl-[acp] => NAD + Stearoyl-[acyl-carrier protein] | cytosol | 1.3.1.9 | NZ_JAMGSI010000001_1_454 | -
3-oxoacyl-[acyl-carrier-protein] synthase (n-C12:1) | H+ + Malonyl-acyl-carrierprotein- + cis-dec-3-enoyl-[acyl-carrier protein] => CO2 + ACP + 3-oxo-cis-dodec-5-enoyl-[acyl-carrier protein] | cytosol | 2.3.1.179, 2.3.1.41 | NZ_JAMGSI010000001_1_63 | -
3-oxoacyl-[acyl-carrier-protein] reductase (n-C12:1) | H+ + NADPH + 3-oxo-cis-dodec-5-enoyl-[acyl-carrier protein] <=> NADP + (R)-3-hydroxy-cis-dodec-5-enoyl-[acyl-carrier protein] | cytosol | 1.1.1.100 | - | -
3-hydroxyacyl-[acyl-carrier-protein] dehydratase (n-C12:1) | (R)-3-hydroxy-cis-dodec-5-enoyl-[acyl-carrier protein] => H2O + trans-3-cis-5-dodecenoyl-[acyl-carrier protein] | cytosol | 4.2.1.59 | NZ_JAMGSI010000001_1_916 | -
enoyl-[acyl-carrier-protein] reductase (NADH) (n-C12:1) | H+ + NADH + trans-3-cis-5-dodecenoyl-[acyl-carrier protein] <=> NAD + cis-dodec-5-enoyl-[acyl-carrier protein] | cytosol | 1.3.1.9 | NZ_JAMGSI010000001_1_454 | -
3-oxoacyl-[acyl-carrier-protein] synthase (n-C14:1) | H+ + Malonyl-acyl-carrierprotein- + cis-dodec-5-enoyl-[acyl-carrier protein] => CO2 + ACP + 3-oxo-cis-myristol-7-eoyl-[acyl-carrier protein] | cytosol | 2.3.1.179, 2.3.1.41 | NZ_JAMGSI010000001_1_63 | -
3-oxoacyl-[acyl-carrier-protein] reductase (n-C14:1) | H+ + NADPH + 3-oxo-cis-myristol-7-eoyl-[acyl-carrier protein] <=> NADP + (R)-3-hydroxy-cis-myristol-7-eoyl-[acyl-carrier protein] | cytosol | 1.1.1.100 | - | -
3-hydroxyacyl-[acyl-carrier-protein] dehydratase (n-C14:1) | (R)-3-hydroxy-cis-myristol-7-eoyl-[acyl-carrier protein] => H2O + trans-3-cis-7-myristoleoyl-[acyl-carrier protein] | cytosol | 4.2.1.59 | NZ_JAMGSI010000001_1_916 | -
enoyl-[acyl-carrier-protein] reductase (NADH) (n-C14:1) | H+ + NADH + trans-3-cis-7-myristoleoyl-[acyl-carrier protein] <=> NAD + Tetradecenoyl-ACP | cytosol | 1.3.1.9 | NZ_JAMGSI010000001_1_454 | -
3-oxoacyl-[acyl-carrier-protein] synthase (n-C16:1) | H+ + Malonyl-acyl-carrierprotein- + Tetradecenoyl-ACP => CO2 + ACP + 3-oxo-cis-palm-9-eoyl-[acyl-carrier protein] | cytosol | 2.3.1.179, 2.3.1.41 | NZ_JAMGSI010000001_1_63 | -
3-oxoacyl-[acyl-carrier-protein] reductase (n-C16:1) | H+ + NADPH + 3-oxo-cis-palm-9-eoyl-[acyl-carrier protein] <=> NADP + (R)-3-hydroxy-cis-palm-9-eoyl-[acyl-carrier protein] | cytosol | 1.1.1.100 | - | -
3-hydroxyacyl-[acyl-carrier-protein] dehydratase (n-C16:1) | (R)-3-hydroxy-cis-palm-9-eoyl-[acyl-carrier protein] => H2O + trans-3-cis-9-palmitoleoyl-[acyl-carrier protein] | cytosol | 4.2.1.59 | NZ_JAMGSI010000001_1_916 | -
enoyl-[acyl-carrier-protein] reductase (NADH) (n-C16:1) | H+ + NADH + trans-3-cis-9-palmitoleoyl-[acyl-carrier protein] <=> NAD + Hexadecenoyl-ACP | cytosol | 1.3.1.9 | NZ_JAMGSI010000001_1_454 | -
3-oxoacyl-[acyl-carrier-protein] synthase (n-C18:1) | H+ + Malonyl-acyl-carrierprotein- + Hexadecenoyl-ACP => CO2 + ACP + 3-oxo-cis-vacc-11-enoyl-[acyl-carrier protein] | cytosol | 2.3.1.179, 2.3.1.41 | NZ_JAMGSI010000001_1_63 | -
3-oxoacyl-[acyl-carrier-protein] reductase (n-C18:1) | H+ + NADPH + 3-oxo-cis-vacc-11-enoyl-[acyl-carrier protein] <=> NADP + (R)-3-hydroxy-cis-vacc-11-enoyl-[acyl-carrier protein] | cytosol | 1.1.1.100 | - | -
3-hydroxyacyl-[acyl-carrier-protein] dehydratase (n-C18:1) | (R)-3-hydroxy-cis-vacc-11-enoyl-[acyl-carrier protein] => H2O + trans-3-cis-11-vacceoyl-[acyl-carrier protein] | cytosol | 4.2.1.59 | NZ_JAMGSI010000001_1_916 | -
enoyl-[acyl-carrier-protein] reductase (NADH) (n-C18:1) | H+ + NADH + trans-3-cis-11-vacceoyl-[acyl-carrier protein] <=> NAD + Octadecenoyl-ACP | cytosol | 1.3.1.9 | NZ_JAMGSI010000001_1_454 | -
b-ketoacyl synthetase (Iso-C14:0) | 12 H+ + 8 NADPH + 4 Malonyl-acyl-carrierprotein- + Iso-C6:0 ACP => 4 H2O + 4 CO2 + 8 NADP + 4 ACP + Iso-C14:0 ACP | cytosol | 2.3.1.179, 2.3.1.41 | NZ_JAMGSI010000001_1_63 | -
b-ketoacyl synthetase (Iso-C15:0) | 12 H+ + 8 NADPH + 4 Malonyl-acyl-carrierprotein- + Iso-C7:0 ACP => 4 H2O + 4 CO2 + 8 NADP + 4 ACP + iso-C15:0 ACP | cytosol | 2.3.1.179, 2.3.1.41 | NZ_JAMGSI010000001_1_63 | -
b-ketoacyl synthetase (C15:0) | 15 H+ + 10 NADPH + 5 Malonyl-acyl-carrierprotein- + Fatty Acid (n-C5:0 ACP) => 5 H2O + 5 CO2 + 10 NADP + 5 ACP + pentadecanoyl-ACP (n-C15:0ACP) | cytosol | 2.3.1.179, 2.3.1.41 | NZ_JAMGSI010000001_1_63 | -
b-ketoacyl synthetase (Iso-C16:0) | 15 H+ + 10 NADPH + 5 Malonyl-acyl-carrierprotein- + Iso-C6:0 ACP => 5 H2O + 5 CO2 + 10 NADP + 5 ACP + Iso-C16:0 ACP | cytosol | 2.3.1.179, 2.3.1.41 | NZ_JAMGSI010000001_1_63 | -
b-ketoacyl synthetase (C17:0) | 18 H+ + 12 NADPH + 6 Malonyl-acyl-carrierprotein- + Fatty Acid (n-C5:0 ACP) => 6 H2O + 6 CO2 + 12 NADP + 6 ACP + heptadecanoyl-ACP (n-C17:0ACP) | cytosol | 2.3.1.179, 2.3.1.41 | NZ_JAMGSI010000001_1_63 | -

Genes: NZ_JAMGSI010000001_1_454, NZ_JAMGSI010000002_1_710, NZ_JAMGSI010000001_1_916, NZ_JAMGSI010000001_1_63